EMBL GEMs Prevotella amnii DSM 23384 JCM 14753: Nitrogen metabolism
Organism: Prevotella amnii DSM 23384 JCM 14753
4 reactions and 2 genes.
The model file names no subsystems; reactions are grouped by the subsystem or pathway that their identifiers have in BiGG, VMH, KEGG or MetaCyc, so a group may be only a fragment of its pathway.

reaction | equation | compartment | EC | gene rule | PMID
AGMDA: Agmatine deaminase | Agmatine + H2O => H+ + Ammonium + N-Carbamoylputrescine | cytosol | 3.5.3.12 | WP_019036586.1 | -
CBPAH: N-carbamoylputrescine amidohydrolase | 2 H+ + 2 H2O + N-Carbamoylputrescine => Bicarbonate + Ammonium + Putrescine | cytosol | - | WP_019036587.1 | -
NO3R2bpp: Nitrate reductase (Menaquinol-8) (periplasm) | Menaquinol 8 [cytosol] + Nitrate [periplasm] => Menaquinone 8 [cytosol] + H2O [periplasm] + Nitrite [periplasm] | several | 1.7.99.4 | - | -
NTRIR4pp: Nitrite Reductase (Menaquinole-8, periplasm) | 3 Menaquinol 8 [cytosol] + 2 H+ [periplasm] + Nitrite [periplasm] => 3 Menaquinone 8 [cytosol] + 2 H2O [periplasm] + Ammonium [periplasm] | several | - | - | -